Valine, leucine and isoleucine degradation - Afipia carboxidovorans OM5 (Mississippi)
KEGG pathway oca00280
Organism: Afipia carboxidovorans OM5 (Mississippi) (Prokaryotes > Bacteria > Alphaproteobacteria > Afipia)
Projected from a reference pathway through KEGG orthologs, so not all of it need apply to this organism.
Class: Metabolism > Amino acid metabolism

Reactions:
- L-Leucine <=> 4-Methyl-2-oxopentanoate. L-Leucine + 2-Oxoglutarate <=> 4-Methyl-2-oxopentanoate + L-Glutamate (R01090, EC 2.6.1.42). Catalysed by branched-chain amino acid aminotransferase: ilvE (OCAR_7205), OCAR_5218.
- Enzyme N6-(dihydrolipoyl)lysine => Enzyme N6-(lipoyl)lysine. Enzyme N6-(dihydrolipoyl)lysine + NAD+ <=> Enzyme N6-(lipoyl)lysine + NADH + H+ (R07618, EC 1.8.1.4). Catalysed by dihydrolipoyl dehydrogenase: lpdA (OCAR_6281), lpdA (OCAR_4585).
- (S)-Methylmalonyl-CoA <=> (R)-Methylmalonyl-CoA. (R)-Methylmalonyl-CoA <=> (S)-Methylmalonyl-CoA (R02765, EC 5.1.99.1). Catalysed by methylmalonyl-CoA/ethylmalonyl-CoA epimerase: mce (OCAR_5939).
- 2-Methylbut-2-enoyl-CoA => (2S,3S)-3-Hydroxy-2-methylbutanoyl-CoA. (2S,3S)-3-Hydroxy-2-methylbutanoyl-CoA <=> 2-Methylbut-2-enoyl-CoA + H2O (R04204, EC 4.2.1.17). Catalysed by 3-hydroxyacyl-CoA dehydrogenase / enoyl-CoA hydratase / 3-hydroxybutyryl-CoA epimerase: OCAR_5223.
- (2S,3S)-3-Hydroxy-2-methylbutanoyl-CoA <=> 2-Methylacetoacetyl-CoA. (2S,3S)-3-Hydroxy-2-methylbutanoyl-CoA + NAD+ <=> 2-Methylacetoacetyl-CoA + NADH + H+ (R04203, EC 1.1.1.35). Catalysed by 3-hydroxyacyl-CoA dehydrogenase / enoyl-CoA hydratase / 3-hydroxybutyryl-CoA epimerase: OCAR_5223.
- 2-Methylacetoacetyl-CoA => Propanoyl-CoA + Acetyl-CoA. Propanoyl-CoA + Acetyl-CoA <=> CoA + 2-Methylacetoacetyl-CoA (R00927, EC 2.3.1.16). Catalysed by acetyl-CoA acyltransferase: OCAR_7442.
- Acetyl-CoA <=> Acetoacetyl-CoA. 2 Acetyl-CoA <=> CoA + Acetoacetyl-CoA (R00238, EC 2.3.1.16, 2.3.1.9). Catalysed by acetyl-CoA C-acetyltransferase: OCAR_4107, OCAR_4991, OCAR_5222, OCAR_7442.
- 2-Methylprop-2-enoyl-CoA => (S)-3-Hydroxyisobutyryl-CoA. 2-Methylprop-2-enoyl-CoA + H2O <=> (S)-3-Hydroxyisobutyryl-CoA (R04224, EC 4.2.1.17). Catalysed by 3-hydroxyacyl-CoA dehydrogenase / enoyl-CoA hydratase / 3-hydroxybutyryl-CoA epimerase: OCAR_5223.
- (S)-3-Hydroxyisobutyrate <=> (S)-Methylmalonate semialdehyde. (S)-3-Hydroxyisobutyrate + NAD+ <=> (S)-Methylmalonate semialdehyde + NADH + H+ (R05066, EC 1.1.1.31). Catalysed by 3-hydroxyisobutyrate dehydrogenase: mmsB (OCAR_6482), OCAR_4992.
- (S)-Methylmalonate semialdehyde => Methylmalonate. (S)-Methylmalonate semialdehyde + NAD+ + H2O <=> Methylmalonate + NADH + H+ (R03869, EC 1.2.1.3). Catalysed by aldehyde dehydrogenase (NAD+): OCAR_5100.
- Methylmalonate => (R)-Methylmalonyl-CoA. Methylmalonate + CoA + ATP <=> (R)-Methylmalonyl-CoA + AMP + Diphosphate (R03383, EC 6.2.1.-). Catalysed by malonyl-CoA/methylmalonyl-CoA synthetase: OCAR_4285.
- 3-Methylcrotonyl-CoA <=> 3-Hydroxyisovaleryl-CoA. 3-Hydroxyisovaleryl-CoA <=> 3-Methylcrotonyl-CoA + H2O (R04137, EC 4.2.1.17). Catalysed by 3-hydroxyacyl-CoA dehydrogenase / enoyl-CoA hydratase / 3-hydroxybutyryl-CoA epimerase: OCAR_5223.
- Acetoacetate <=> Acetoacetyl-CoA. Succinyl-CoA + Acetoacetate <=> Succinate + Acetoacetyl-CoA (R00410, EC 2.8.3.5). Catalysed by 3-oxoacid CoA-transferase subunit A: OCAR_5116; 3-oxoacid CoA-transferase subunit B: OCAR_5117.
- L-Valine <=> 3-Methyl-2-oxobutanoic acid. L-Valine + 2-Oxoglutarate <=> 3-Methyl-2-oxobutanoic acid + L-Glutamate (R01214, EC 2.6.1.42). Catalysed by branched-chain amino acid aminotransferase: ilvE, OCAR_5218.
- 2-Methyl-3-oxopropanoate => Propanoyl-CoA. 2-Methyl-3-oxopropanoate + CoA + NAD+ <=> Propanoyl-CoA + CO2 + NADH + H+ (R00922, EC 1.2.1.27). Catalysed by malonate-semialdehyde dehydrogenase (acetylating) / methylmalonate-semialdehyde dehydrogenase: mmsA (OCAR_6889), mmsA (OCAR_7504).
- L-Isoleucine <=> (S)-3-Methyl-2-oxopentanoic acid. L-Isoleucine + 2-Oxoglutarate <=> (S)-3-Methyl-2-oxopentanoic acid + L-Glutamate (R02199, EC 2.6.1.42). Catalysed by branched-chain amino acid aminotransferase: ilvE, OCAR_5218.
- L-3-Aminoisobutanoate <=> (S)-Methylmalonate semialdehyde. L-Alanine + (S)-Methylmalonate semialdehyde <=> Pyruvate + L-3-Aminoisobutanoate (R04187, EC 2.6.1.18). Catalysed by beta-alanine--pyruvate transaminase: OCAR_7226.
